Pathway: Biosynthesis of amino acids - Tannerella serpentiformis
KEGG pathway toh01230
Organism: Tannerella serpentiformis (Prokaryotes > Bacteria > Bacteroidota > Tannerella)
The steps and any description are KEGG's general ones. This genome's genes are matched to them by orthology.
Only part of this genome's gene assignments is listed here.
Class: Pathway map

[Valine/isoleucine biosynthesis, pyruvate => valine / 2-oxobutanoate => isoleucine (module M00019, complete in this genome)]
(1) Pyruvate => (S)-2-Acetolactate. (S)-2-Acetolactate + CO2 <=> 2 Pyruvate (R00226, EC 2.2.1.6). Catalysed by acetolactate synthase I/II/III large subunit: ilvB (BCB71_00500); acetolactate synthase I/III small subunit: ilvN (BCB71_00495).
(2) (S)-2-Acetolactate <=> 3-Hydroxy-3-methyl-2-oxobutanoic acid (R05071, EC 1.1.1.86). Catalysed by ketol-acid reductoisomerase: ilvC (BCB71_00485).
(3) 3-Hydroxy-3-methyl-2-oxobutanoic acid => (R)-2,3-Dihydroxy-3-methylbutanoate. (R)-2,3-Dihydroxy-3-methylbutanoate + NADP+ <=> 3-Hydroxy-3-methyl-2-oxobutanoic acid + NADPH + H+ (R04440, EC 1.1.1.86). Catalysed by ketol-acid reductoisomerase: ilvC.
- Alternative to steps 2-3: (S)-2-Acetolactate => (R)-2,3-Dihydroxy-3-methylbutanoate. (R)-2,3-Dihydroxy-3-methylbutanoate + NADP+ <=> (S)-2-Acetolactate + NADPH + H+ (R04439, EC 1.1.1.86). Catalysed by ketol-acid reductoisomerase: ilvC.
(4) (R)-2,3-Dihydroxy-3-methylbutanoate => 3-Methyl-2-oxobutanoic acid. (R)-2,3-Dihydroxy-3-methylbutanoate <=> 3-Methyl-2-oxobutanoic acid + H2O (R04441, EC 4.2.1.9). Catalysed by dihydroxy-acid dehydratase: BCB71_00505.
(5) 3-Methyl-2-oxobutanoic acid <=> L-Valine. L-Valine + 2-Oxoglutarate <=> 3-Methyl-2-oxobutanoic acid + L-Glutamate (R01214, EC 2.6.1.42). Catalysed by branched-chain amino acid aminotransferase: BCB71_03235.
(6) New starting compound: 2-Oxobutanoate => (S)-2-Aceto-2-hydroxybutanoate. Pyruvate + 2-Oxobutanoate <=> (S)-2-Aceto-2-hydroxybutanoate + CO2 (R08648, EC 2.2.1.6). Catalysed by acetolactate synthase I/II/III large subunit: ilvB; acetolactate synthase I/III small subunit: ilvN.
(7) (S)-2-Aceto-2-hydroxybutanoate <=> (R)-3-Hydroxy-3-methyl-2-oxopentanoate (R05069, EC 1.1.1.86). Catalysed by ketol-acid reductoisomerase: ilvC.
(8) (R)-3-Hydroxy-3-methyl-2-oxopentanoate => (R)-2,3-Dihydroxy-3-methylpentanoate. (R)-2,3-Dihydroxy-3-methylpentanoate + NADP+ <=> (R)-3-Hydroxy-3-methyl-2-oxopentanoate + NADPH + H+ (R05068, EC 1.1.1.86). Catalysed by ketol-acid reductoisomerase: ilvC.
(9) (R)-2,3-Dihydroxy-3-methylpentanoate => (S)-3-Methyl-2-oxopentanoic acid. (R)-2,3-Dihydroxy-3-methylpentanoate <=> (S)-3-Methyl-2-oxopentanoic acid + H2O (R05070, EC 4.2.1.9). Catalysed by dihydroxy-acid dehydratase: BCB71_00505.
(10) (S)-3-Methyl-2-oxopentanoic acid <=> L-Isoleucine. L-Isoleucine + 2-Oxoglutarate <=> (S)-3-Methyl-2-oxopentanoic acid + L-Glutamate (R02199, EC 2.6.1.42). Catalysed by branched-chain amino acid aminotransferase: BCB71_03235.

[Glycolysis, core module involving three-carbon compounds (module M00002, complete in this genome)]
(1) Glycerone phosphate <=> D-Glyceraldehyde 3-phosphate. Reaction R01015.
(2) D-Glyceraldehyde 3-phosphate <=> 3-Phospho-D-glyceroyl phosphate. D-Glyceraldehyde 3-phosphate + Orthophosphate + NAD+ <=> 3-Phospho-D-glyceroyl phosphate + NADH + H+ (R01061, EC 1.2.1.12). Catalysed by glyceraldehyde 3-phosphate dehydrogenase (phosphorylating): gap (BCB71_06470).
(3) 3-Phospho-D-glyceroyl phosphate <=> 3-Phospho-D-glycerate. ATP + 3-Phospho-D-glycerate <=> ADP + 3-Phospho-D-glyceroyl phosphate (R01512, EC 2.7.2.3). Catalysed by phosphoglycerate kinase: pgk (BCB71_07095).
(4) 3-Phospho-D-glycerate <=> 2-Phospho-D-glycerate. Reaction R01518.
(5) 2-Phospho-D-glycerate <=> Phosphoenolpyruvate. 2-Phospho-D-glycerate <=> Phosphoenolpyruvate + H2O (R00658, EC 4.2.1.11). Catalysed by enolase 1/2/3: BCB71_03505.
(6) Phosphoenolpyruvate => Pyruvate. ATP + Pyruvate <=> ADP + Phosphoenolpyruvate (R00200, EC 2.7.1.40). Catalysed by pyruvate kinase: pyk (BCB71_02965).

[Pentose phosphate pathway, non-oxidative phase, fructose-6P => ribose-5P (module M00007, complete in this genome)]
(1) D-Fructose 6-phosphate + D-Glyceraldehyde 3-phosphate <=> D-Erythrose 4-phosphate + D-Xylulose 5-phosphate. Reaction R01067.
(2) D-Erythrose 4-phosphate + D-Fructose 6-phosphate <=> Sedoheptulose 7-phosphate + D-Glyceraldehyde 3-phosphate. Sedoheptulose 7-phosphate + D-Glyceraldehyde 3-phosphate <=> D-Erythrose 4-phosphate + D-Fructose 6-phosphate (R08575, EC 2.2.1.2). Catalysed by transaldolase: fsa (BCB71_08435).
(3) Sedoheptulose 7-phosphate + D-Glyceraldehyde 3-phosphate <=> D-Ribose 5-phosphate + D-Xylulose 5-phosphate. Reaction R01641.
(4) D-Xylulose 5-phosphate <=> D-Ribulose 5-phosphate. D-Ribulose 5-phosphate <=> D-Xylulose 5-phosphate (R01529, EC 5.1.3.1). Catalysed by ribulose-phosphate 3-epimerase: BCB71_09195.
(5) D-Ribulose 5-phosphate <=> D-Ribose 5-phosphate. D-Ribose 5-phosphate <=> D-Ribulose 5-phosphate (R01056, EC 5.3.1.6). Catalysed by ribose 5-phosphate isomerase B: rpiB (BCB71_01600).

[Isoleucine biosynthesis, pyruvate => 2-oxobutanoate (module M00535, complete in this genome)]
(1) Pyruvate => (R)-2-Methylmalate. Reaction R07399.
(2) (R)-2-Methylmalate => 2-Methylmaleate. (R)-2-Methylmalate <=> 2-Methylmaleate + H2O (R03896, EC 4.2.1.35). Catalysed by 3-isopropylmalate/(R)-2-methylmalate dehydratase large subunit: leuC (BCB71_00475); 3-isopropylmalate/(R)-2-methylmalate dehydratase small subunit: leuD (BCB71_00470).
(3) 2-Methylmaleate => D-erythro-3-Methylmalate. 2-Methylmaleate + H2O <=> D-erythro-3-Methylmalate (R03898, EC 4.2.1.35). Catalysed by 3-isopropylmalate/(R)-2-methylmalate dehydratase large subunit: leuC; 3-isopropylmalate/(R)-2-methylmalate dehydratase small subunit: leuD.
(4) D-erythro-3-Methylmalate => 2-Oxobutanoate. 2-Oxobutanoate + CO2 + NADH + H+ <=> D-erythro-3-Methylmalate + NAD+ (R00994, EC 1.1.1.85). Catalysed by 3-isopropylmalate dehydrogenase: leuB (BCB71_01240).

[Further reactions]
- (2S,4S)-4-Hydroxy-2,3,4,5-tetrahydrodipicolinate => 2,3,4,5-Tetrahydrodipicolinate. 2,3,4,5-Tetrahydrodipicolinate + NAD+ + H2O <=> (2S,4S)-4-Hydroxy-2,3,4,5-tetrahydrodipicolinate + NADH + H+ (R04198, EC 1.17.1.8). Catalysed by 4-hydroxy-tetrahydrodipicolinate reductase: dapB (BCB71_09900).
- (2S,4S)-4-Hydroxy-2,3,4,5-tetrahydrodipicolinate => 2,3,4,5-Tetrahydrodipicolinate. 2,3,4,5-Tetrahydrodipicolinate + NADP+ + H2O <=> (2S,4S)-4-Hydroxy-2,3,4,5-tetrahydrodipicolinate + NADPH + H+ (R04199, EC 1.17.1.8). Catalysed by 4-hydroxy-tetrahydrodipicolinate reductase: dapB.
- L-Cystathionine => L-Homocysteine. L-Cystathionine + H2O <=> L-Homocysteine + Ammonia + Pyruvate (R01286, EC 4.4.1.13). Catalysed by cysteine-S-conjugate beta-lyase: BCB71_02560, BCB71_03595.
- L-2-Amino-6-oxoheptanedioate => meso-2,6-Diaminoheptanedioate. meso-2,6-Diaminoheptanedioate + NADP+ + H2O <=> L-2-Amino-6-oxoheptanedioate + Ammonia + NADPH + H+ (R02755, EC 1.4.1.16). Catalysed by diaminopimelate dehydrogenase: BCB71_06885.
- 2-Dehydro-3-deoxy-D-arabino-heptonate 7-phosphate => 3-Dehydroquinate. 2-Dehydro-3-deoxy-D-arabino-heptonate 7-phosphate <=> 3-Dehydroquinate + Orthophosphate (R03083, EC 4.2.3.4). Catalysed by 3-dehydroquinate synthase: aroB (BCB71_07185).
- 3-Dehydroquinate => 3-Dehydroshikimate. 3-Dehydroquinate <=> 3-Dehydroshikimate + H2O (R03084, EC 4.2.1.10). Catalysed by 3-dehydroquinate dehydratase II: aroQ (BCB71_02960).
- Anthranilate => N-(5-Phospho-D-ribosyl)anthranilate. N-(5-Phospho-D-ribosyl)anthranilate + Diphosphate <=> Anthranilate + 5-Phospho-alpha-D-ribose 1-diphosphate (R01073, EC 2.4.2.18). Catalysed by anthranilate phosphoribosyltransferase: trpD (BCB71_12195).
- Indoleglycerol phosphate => L-Tryptophan. L-Serine + Indoleglycerol phosphate <=> L-Tryptophan + D-Glyceraldehyde 3-phosphate + H2O (R02722, EC 4.2.1.20). Catalysed by tryptophan synthase alpha chain: BCB71_12180; tryptophan synthase beta chain: trpB (BCB71_12210).
- O-Phospho-L-homoserine => L-Threonine. O-Phospho-L-homoserine + H2O <=> L-Threonine + Orthophosphate (R01466, EC 4.2.3.1). Catalysed by threonine synthase: BCB71_06590.
- D-Fructose 6-phosphate <=> D-Fructose 1,6-bisphosphate. ATP + D-Fructose 6-phosphate <=> ADP + D-Fructose 1,6-bisphosphate (R00756, EC 2.7.1.11). Catalysed by 6-phosphofructokinase 1: pfkA (BCB71_10810); ATP-dependent phosphofructokinase / diphosphate-dependent phosphofructokinase: BCB71_11440.
- 3-Phosphonooxypyruvate <=> O-Phospho-L-serine. O-Phospho-L-serine + 2-Oxoglutarate <=> 3-Phosphonooxypyruvate + L-Glutamate (R04173, EC 2.6.1.52). Catalysed by phosphoserine aminotransferase: BCB71_09850.
- Phenylpyruvate => L-Phenylalanine. L-Phenylalanine + 2-Oxoglutarate <=> Phenylpyruvate + L-Glutamate (R00694, EC 2.6.1.1). Catalysed by aspartate aminotransferase: BCB71_03020, BCB71_09280.
- 3-(4-Hydroxyphenyl)pyruvate => L-Tyrosine. L-Tyrosine + 2-Oxoglutarate <=> 3-(4-Hydroxyphenyl)pyruvate + L-Glutamate (R00734, EC 2.6.1.1). Catalysed by aspartate aminotransferase: BCB71_03020, BCB71_09280.
- O-Acetyl-L-serine + Hydrogen sulfide => L-Cysteine. O-Acetyl-L-serine + Hydrogen sulfide <=> L-Cysteine + Acetate (R00897, EC 2.5.1.47). Catalysed by cysteine synthase: cysK (BCB71_04040), cysK (BCB71_06760).
- 3-Methyl-2-oxobutanoic acid => alpha-Isopropylmalate. alpha-Isopropylmalate + CoA <=> Acetyl-CoA + 3-Methyl-2-oxobutanoic acid + H2O (R01213, EC 2.3.3.13). Catalysed by 2-isopropylmalate synthase: BCB71_00480.
- alpha-Isopropylmalate => (2R,3S)-3-Isopropylmalate. (2R,3S)-3-Isopropylmalate <=> alpha-Isopropylmalate (R10170, EC 4.2.1.33). Catalysed by 3-isopropylmalate/(R)-2-methylmalate dehydratase large subunit: leuC; 3-isopropylmalate/(R)-2-methylmalate dehydratase small subunit: leuD.
- (2R,3S)-3-Isopropylmalate => 4-Methyl-2-oxopentanoate. (2R,3S)-3-Isopropylmalate + NAD+ <=> 4-Methyl-2-oxopentanoate + CO2 + NADH + H+ (R10052, EC 1.1.1.85). Catalysed by 3-isopropylmalate dehydrogenase: leuB.
- L-Aspartate <=> Oxaloacetate. L-Aspartate + 2-Oxoglutarate <=> Oxaloacetate + L-Glutamate (R00355, EC 2.6.1.1). Catalysed by aspartate aminotransferase: BCB71_03020, BCB71_09280.
- L-Glutamine => L-Glutamate. 2 L-Glutamate + NADP+ <=> L-Glutamine + 2-Oxoglutarate + NADPH + H+ (R00114, EC 1.4.1.13). Catalysed by glutamate synthase (NADPH) small chain: gltA (BCB71_08570).
- Glycine <=> L-Serine. 5,10-Methylenetetrahydrofolate + Glycine + H2O <=> Tetrahydrofolate + L-Serine (R00945, EC 2.1.2.1). Catalysed by glycine hydroxymethyltransferase: glyA (BCB71_04250).
- O-Phospho-L-serine => L-Cysteine. O-Phospho-L-serine + Hydrogen sulfide <=> L-Cysteine + Orthophosphate (R07274, EC 2.5.1.47). Catalysed by cysteine synthase: cysK.
- L-Leucine <=> 4-Methyl-2-oxopentanoate. L-Leucine + 2-Oxoglutarate <=> 4-Methyl-2-oxopentanoate + L-Glutamate (R01090, EC 2.6.1.42). Catalysed by branched-chain amino acid aminotransferase: BCB71_03235.

[Modules complete in this genome]
- Valine/isoleucine biosynthesis, pyruvate => valine / 2-oxobutanoate => isoleucine (M00019)
- Cysteine biosynthesis, serine => cysteine (M00021)
- Tryptophan biosynthesis, chorismate => tryptophan (M00023)
- Glycolysis, core module involving three-carbon compounds (M00002)
- Pentose phosphate pathway, non-oxidative phase, fructose-6P => ribose-5P (M00007)
- Isoleucine biosynthesis, pyruvate => 2-oxobutanoate (M00535)
- Leucine biosynthesis, 2-oxoisovalerate => 2-oxoisocaproate (M00432)
